One subsystem of ul2_transposed_filled_constrained (YahyaFarooqi/AntiGEM), a genome-scale metabolic model of Bacillus subtilis subsp. subtilis str. 168: 29 reactions and 21 genes.
The model file names no subsystems; reactions are grouped by the subsystem or pathway that their identifiers have in BiGG, VMH, KEGG or MetaCyc, so a group may be only a fragment of its pathway.

1. Adenosine kinase, EC 2.7.1.74, 2.7.1.20
   Adenosine + ATP => ADP + AMP + H+  (cytosol)
   Genes: dck
   Rhea 20827, 20824; KEGG R00185; MetaNetX MNXR95456

2. Adenylate kinase, EC 2.7.4.3
   AMP + ATP => 2 ADP  (cytosol)
   Genes: adk
   Rhea 12975, 12973; KEGG R00127; MetaNetX MNXR95450

3. ATP:cytidine 5'-phosphotransferase, EC 2.7.1.48, 2.7.1.213
   ATP + Cytidine => ADP + CMP + H+  (cytosol)
   Genes: udk
   Rhea 24675, 24676; KEGG R00513; MetaNetX MNXR97041

4. Cytidylate kinase (CMP), EC 2.7.4.25, 2.7.4.14
   ATP + CMP => ADP + CDP  (cytosol)
   Genes: cmk
   Rhea 11603, 11601; KEGG R00512; MetaNetX MNXR97047

5. Nucleoside-diphosphate kinase (ATP:CDP), EC 2.7.4.6
   ATP + CDP => ADP + CTP  (cytosol)
   Genes: ndk
   Rhea 25240, 25239; KEGG R00570; MetaNetX MNXR101936

6. Ribonucleoside-diphosphate reductase (CDP), EC 1.17.4.1
   CDP + Reduced thioredoxin => DCDP + H2O + Oxidized thioredoxin  (cytosol)
   Genes: nrdE and nrdF and nrdI
   KEGG R02024; MetaNetX MNXR104064

7. Nucleoside-diphosphate kinase (ATP:dCDP), EC 2.7.4.6
   ATP + DCDP => ADP + DCTP  (cytosol)
   Genes: ndk
   Rhea 27678, 27681; KEGG R02326; MetaNetX MNXR101939

8. Deoxyguanylate kinase (dGMP:ATP), EC 2.7.4.13, 2.7.4.12, 2.7.4.8
   ATP + DGMP => ADP + DGDP  (cytosol)
   Genes: gmk
   Rhea 12697, 12699; KEGG R02090; MetaNetX MNXR97320

9. Nucleoside-diphosphate kinase (ATP:dGDP), EC 2.7.4.6
   ATP + DGDP => ADP + DGTP  (cytosol)
   Genes: ndk
   Rhea 27692, 27690; KEGG R01857; MetaNetX MNXR96118

10. Guanylate kinase (GMP:ATP), EC 2.7.4.8
   ATP + GMP => ADP + GDP  (cytosol)
   Genes: gmk
   Rhea 20783, 20782; KEGG R00332; MetaNetX MNXR100144

11. Deoxyuridine kinase (ATP:Deoxyuridine), EC 2.7.1.145, 2.7.1.21
   ATP + Deoxyuridine => ADP + DUMP + H+  (cytosol)
   Genes: tdk
   Rhea 28209, 28206; KEGG R02099; MetaNetX MNXR97817 Closed in the default model.

12. Thymidylate synthase, EC 2.1.1.45
   DUMP + 5,10-Methylenetetrahydrofolate => 7,8-Dihydrofolate + DTMP  (cytosol)
   Genes: thyA or thyB
   Rhea 12106, 12104; KEGG R02101; MetaNetX MNXR104889

13. DTMP kinase, EC 2.7.4.13, 2.7.4.12, 2.7.4.9
   ATP + DTMP => ADP + DTDP  (cytosol)
   Genes: tmk
   Rhea 13520, 13518; KEGG R02094; MetaNetX MNXR97804

14. Nucleoside-diphosphate kinase (ATP:dTDP), EC 2.7.4.6
   ATP + DTDP => ADP + DTTP  (cytosol)
   Genes: ndk
   Rhea 27682, 27684; KEGG R02093; MetaNetX MNXR101937

15. 5'-nucleotidase (dTMP), EC 3.1.3.35, 3.1.3.89, 3.1.3.5
   DTMP + H2O => Phosphate + Thymidine  (cytosol)
   Genes: yfkN
   Rhea 11081, 11083; KEGG R01569; MetaNetX MNXR102035

16. Thymidine phosphorylase, EC 2.4.2.4, 2.4.2.2
   Phosphate + Thymidine => 2-Deoxy-D-ribose 1-phosphate + Thymine  (cytosol)
   Genes: pdp
   Rhea 16040, 16038; KEGG R01570; MetaNetX MNXR104887

17. Purine-nucleoside phosphorylase (Deoxyguanosine), EC 2.4.2.1, 2.4.2.4
   2-Deoxy-D-ribose 1-phosphate + Guanine => Deoxyguanosine + Phosphate  (cytosol)
   Genes: deoD or pupG
   Rhea 27741, 27738; KEGG R01969; MetaNetX MNXR103346

18. Guanine phosphoribosyltransferase, EC 2.4.2.8, 2.4.2.7, 2.4.2.22
   GMP + Diphosphate => Guanine + 5-Phospho-alpha-D-ribose 1-diphosphate  (cytosol)
   Genes: hprT
   Rhea 25427, 25426; KEGG R01229; MetaNetX MNXR100409

19. Hypoxanthine phosphoribosyltransferase (Hypoxanthine), EC 2.4.2.8
   Hypoxanthine + 5-Phospho-alpha-D-ribose 1-diphosphate => IMP + Diphosphate  (cytosol)
   Genes: hprT
   Rhea 17976, 17974; KEGG R01132; MetaNetX MNXR100752 Closed in the default model.

20. Xanthine phosphoribosyltransferase, EC 2.4.2.8, 2.4.2.22
   5-Phospho-alpha-D-ribose 1-diphosphate + Xanthine => Diphosphate + Xanthosine 5'-phosphate  (cytosol)
   Genes: xpt
   Rhea 10800, 10803; KEGG R02142; MetaNetX MNXR105243 Closed in the default model.

21. Nucleoside-diphosphate kinase (ATP:GDP), EC 2.7.4.6
   ATP + GDP => ADP + GTP  (cytosol)
   Genes: ndk
   Rhea 27689, 27686; KEGG R00330; MetaNetX MNXR96119

22. Nucleoside-diphosphate kinase (ATP:UDP), EC 2.7.4.6
   ATP + UDP => ADP + UTP  (cytosol)
   Genes: ndk
   Rhea 25101, 25098; KEGG R00156; MetaNetX MNXR101935

23. Nicotinate-nucleotide adenylyltransferase, EC 2.7.7.18, 2.7.7.1
   ATP + H+ + Nicotinate D-ribonucleotide => Deamino-NAD+ + Diphosphate  (cytosol)
   Genes: nadD
   Rhea 22863, 22861; KEGG R03005; MetaNetX MNXR101978

24. Ribonucleoside-diphosphate reductase (UDP), EC 1.17.4.1
   Reduced thioredoxin + UDP => DUDP + H2O + Oxidized thioredoxin  (cytosol)
   Genes: nrdE and nrdF and nrdI
   KEGG R02018; MetaNetX MNXR104066

25. UMP kinase, EC 2.7.4.4, 2.7.4.22, 2.7.4.14
   ATP + UMP => ADP + UDP  (cytosol)
   Genes: cmk or pyrH
   Rhea 24400, 24402; KEGG R00158; MetaNetX MNXR105118

26. Purine-nucleoside phosphorylase (Adenosine), EC 2.4.2.1
   Adenosine + Phosphate => Adenine + Alpha-D-Ribose 1-phosphate  (cytosol)
   Genes: pupG or deoD
   Rhea 27644, 27645; KEGG R01561; MetaNetX MNXR103343 Closed in the default model.

27. Purine-nucleoside phosphorylase (Deoxyadenosine), EC 2.4.2.1
   Deoxyadenosine + Phosphate => 2-Deoxy-D-ribose 1-phosphate + Adenine  (cytosol)
   Genes: deoD or pupG
   Rhea 27743, 27742; KEGG R02557; MetaNetX MNXR103344

28. Ribonucleoside-diphosphate reductase (ADP), EC 1.17.4.1
   ADP + Reduced thioredoxin => DADP + H2O + Oxidized thioredoxin  (cytosol)
   Genes: nrdE and nrdF and nrdI
   KEGG R02017; MetaNetX MNXR104060

29. Nucleoside-diphosphate kinase (ATP:dADP), EC 2.7.4.6
   ATP + DADP => ADP + DATP  (cytosol)
   Genes: ndk
   Rhea 27675, 27674; KEGG R01137; MetaNetX MNXR101940

Genes: dck, adk, udk, cmk, gmk, tmk, hprT, tdk, ndk, nadD, nrdE, nrdF, nrdI, pdp, thyA, thyB, yfkN, xpt, pyrH, pupG, deoD

Subsystem: Nucleotide Salvage Pathway